Pathway: Biosynthesis of nucleotide sugars - Acidiferrobacter thiooxydans
KEGG pathway aty01250
Organism: Acidiferrobacter thiooxydans (Prokaryotes > Bacteria > other Gammaproteobacteria > Acidiferrobacter)
Projected from a reference pathway through KEGG orthologs, so not all of it need apply to this organism.
Only part of this genome's gene assignments is listed here.
Class: Pathway map

UDP-MurNAc biosynthesis, Fru-6P => UDP-MurNAc (module M00995, complete in this genome):
1) D-Fructose 6-phosphate => D-Glucosamine 6-phosphate. L-Glutamine + D-Fructose 6-phosphate <=> L-Glutamate + D-Glucosamine 6-phosphate (R00768, EC 2.6.1.16). Catalysed by glutamine---fructose-6-phosphate transaminase (isomerizing): glmS (A9R16_015425).
2) D-Glucosamine 6-phosphate => alpha-D-Glucosamine 1-phosphate. alpha-D-Glucosamine 1-phosphate <=> D-Glucosamine 6-phosphate (R02060, EC 5.4.2.10). Catalysed by phosphoglucosamine mutase: glmM (A9R16_011995).
3) alpha-D-Glucosamine 1-phosphate => N-Acetyl-alpha-D-glucosamine 1-phosphate. Acetyl-CoA + alpha-D-Glucosamine 1-phosphate <=> CoA + N-Acetyl-alpha-D-glucosamine 1-phosphate (R05332, EC 2.3.1.157). Catalysed by bifunctional UDP-N-acetylglucosamine pyrophosphorylase / glucosamine-1-phosphate N-acetyltransferase: glmU (A9R16_015430).
4) N-Acetyl-alpha-D-glucosamine 1-phosphate => UDP-N-acetyl-alpha-D-glucosamine. UTP + N-Acetyl-alpha-D-glucosamine 1-phosphate <=> Diphosphate + UDP-N-acetyl-alpha-D-glucosamine (R00416, EC 2.7.7.23). Catalysed by bifunctional UDP-N-acetylglucosamine pyrophosphorylase / glucosamine-1-phosphate N-acetyltransferase: glmU.
5) UDP-N-acetyl-alpha-D-glucosamine => UDP-N-acetyl-3-(1-carboxyvinyl)-D-glucosamine. Phosphoenolpyruvate + UDP-N-acetyl-alpha-D-glucosamine <=> UDP-N-acetyl-3-(1-carboxyvinyl)-D-glucosamine + Orthophosphate (R00660, EC 2.5.1.7). Catalysed by UDP-N-acetylglucosamine 1-carboxyvinyltransferase: murA (A9R16_013180).
6) UDP-N-acetyl-3-(1-carboxyvinyl)-D-glucosamine => UDP-N-acetylmuramate. UDP-N-acetylmuramate + NAD+ <=> UDP-N-acetyl-3-(1-carboxyvinyl)-D-glucosamine + NADH + H+ (R03191, EC 1.3.1.98). Catalysed by UDP-N-acetylmuramate dehydrogenase: murB (A9R16_012900). Alternatively: UDP-N-acetylmuramate + NADP+ <=> UDP-N-acetyl-3-(1-carboxyvinyl)-D-glucosamine + NADPH + H+ (R03192, EC 1.3.1.98). Catalysed by UDP-N-acetylmuramate dehydrogenase: murB.

ADP-LDmanHep biosynthesis, sedoheptulose-7P => ADP-LDmanHep (module M00064, complete in this genome):
1) Sedoheptulose 7-phosphate <=> D-glycero-beta-D-manno-Heptose 7-phosphate (R05645, EC 5.3.1.28). Catalysed by D-sedoheptulose 7-phosphate isomerase: A9R16_013050.
2) D-glycero-beta-D-manno-Heptose 7-phosphate => D-glycero-beta-D-manno-Heptose 1,7-bisphosphate. ATP + D-glycero-beta-D-manno-Heptose 7-phosphate <=> ADP + D-glycero-beta-D-manno-Heptose 1,7-bisphosphate (R05646, EC 2.7.1.167). Catalysed by D-beta-D-heptose 7-phosphate kinase / D-beta-D-heptose 1-phosphate adenosyltransferase: rfaE2 (A9R16_002880); D-glycero-beta-D-manno-heptose-7-phosphate kinase: rfaE1 (A9R16_004770).
3) D-glycero-beta-D-manno-Heptose 1,7-bisphosphate => D-glycero-beta-D-manno-Heptose 1-phosphate. D-glycero-beta-D-manno-Heptose 1,7-bisphosphate + H2O <=> D-glycero-beta-D-manno-Heptose 1-phosphate + Orthophosphate (R05647, EC 3.1.3.82). Catalysed by D-glycero-D-manno-heptose 1,7-bisphosphate phosphatase: gmhB (A9R16_000995), A9R16_008840.
4) D-glycero-beta-D-manno-Heptose 1-phosphate => ADP-D-glycero-beta-D-manno-heptose. ATP + D-glycero-beta-D-manno-Heptose 1-phosphate <=> Diphosphate + ADP-D-glycero-beta-D-manno-heptose (R05644, EC 2.7.7.70). Catalysed by D-beta-D-heptose 7-phosphate kinase / D-beta-D-heptose 1-phosphate adenosyltransferase: rfaE2; D-glycero-beta-D-manno-heptose 1-phosphate adenylyltransferase: rfaE2 (A9R16_013060).
5) ADP-D-glycero-beta-D-manno-heptose <=> ADP-L-glycero-beta-D-manno-heptose (R05176, EC 5.1.3.20). Catalysed by ADP-L-glycero-D-manno-heptose 6-epimerase: rfaD (A9R16_004775).

CMP-KDO biosynthesis, ribulose-5P => CMP-KDO (module M00063, complete in this genome):
1) D-Ribulose 5-phosphate => D-Arabinose 5-phosphate. D-Arabinose 5-phosphate <=> D-Ribulose 5-phosphate (R01530, EC 5.3.1.13). Catalysed by arabinose-5-phosphate isomerase: A9R16_013325.
2) D-Arabinose 5-phosphate => 3-Deoxy-D-manno-octulosonate 8-phosphate. 3-Deoxy-D-manno-octulosonate 8-phosphate + Orthophosphate <=> Phosphoenolpyruvate + D-Arabinose 5-phosphate + H2O (R03254, EC 2.5.1.55). Catalysed by 2-dehydro-3-deoxyphosphooctonate aldolase (KDO 8-P synthase): kdsA (A9R16_006030).
3) 3-Deoxy-D-manno-octulosonate 8-phosphate => 3-Deoxy-D-manno-octulosonate. 3-Deoxy-D-manno-octulosonate 8-phosphate + H2O <=> 3-Deoxy-D-manno-octulosonate + Orthophosphate (R03350, EC 3.1.3.45). Catalysed by 3-deoxy-D-manno-octulosonate 8-phosphate phosphatase (KDO 8-P phosphatase): kdsC (A9R16_013330).
4) 3-Deoxy-D-manno-octulosonate => CMP-3-deoxy-D-manno-octulosonate. CTP + 3-Deoxy-D-manno-octulosonate <=> Diphosphate + CMP-3-deoxy-D-manno-octulosonate (R03351, EC 2.7.7.38). Catalysed by 3-deoxy-manno-octulosonate cytidylyltransferase (CMP-KDO synthetase): kdsB (A9R16_008410).

dTDP-L-Rha biosynthesis, Glc-1P => dTDP-L-Rha (module M00793, complete in this genome):
1) D-Glucose 1-phosphate => dTDP-glucose. dTTP + D-Glucose 1-phosphate <=> Diphosphate + dTDP-glucose (R02328, EC 2.7.7.24). Catalysed by glucose-1-phosphate thymidylyltransferase: rfbA (A9R16_006310).
2) dTDP-glucose => dTDP-4-oxo-6-deoxy-D-glucose. dTDP-glucose <=> dTDP-4-oxo-6-deoxy-D-glucose + H2O (R06513, EC 4.2.1.46). Catalysed by dTDP-glucose 4,6-dehydratase: rfbB (A9R16_006305).
3) dTDP-4-oxo-6-deoxy-D-glucose <=> dTDP-4-dehydro-beta-L-rhamnose (R06514, EC 5.1.3.13). Catalysed by dTDP-4-dehydrorhamnose 3,5-epimerase: rfbC (A9R16_006315).
4) dTDP-4-dehydro-beta-L-rhamnose => dTDP-L-rhamnose. dTDP-L-rhamnose + NADP+ <=> dTDP-4-dehydro-beta-L-rhamnose + NADPH + H+ (R02777, EC 1.1.1.133). Catalysed by dTDP-4-dehydrorhamnose reductase: rfbD (A9R16_005490).

UDP-MurNAc biosynthesis, anhMurNAc => UDP-MurNAc (module M00996, complete in this genome):
1) 1,6-Anhydro-N-acetyl-beta-muramate => N-Acetylmuramic acid 6-phosphate. ATP + 1,6-Anhydro-N-acetyl-beta-muramate + H2O <=> ADP + N-Acetylmuramic acid 6-phosphate (R12755, EC 2.7.1.170). Catalysed by anhydro-N-acetylmuramic acid kinase: A9R16_002595.
2) N-Acetylmuramic acid 6-phosphate => N-Acetylmuramate. N-Acetylmuramic acid 6-phosphate + H2O <=> N-Acetylmuramate + Orthophosphate (R11785, EC 3.1.3.105). Catalysed by N-acetyl-D-muramate 6-phosphate phosphatase: A9R16_011780.
3) N-Acetylmuramate => N-Acetylmuramic acid alpha-1-phosphate. N-Acetylmuramate + ATP <=> N-Acetylmuramic acid alpha-1-phosphate + ADP (R11024, EC 2.7.1.221). Catalysed by N-acetylmuramate 1-kinase: A9R16_000960.
4) N-Acetylmuramic acid alpha-1-phosphate => UDP-N-acetylmuramate. N-Acetylmuramic acid alpha-1-phosphate + UTP <=> UDP-N-acetylmuramate + Diphosphate (R11025, EC 2.7.7.99). Catalysed by N-acetyl-alpha-D-muramate 1-phosphate uridylyltransferase: A9R16_000955.

UDP-Glc biosynthesis, Glc => UDP-Glc (module M00549, complete in this genome):
1) alpha-D-Glucose => alpha-D-Glucose 6-phosphate. ATP + alpha-D-Glucose <=> ADP + alpha-D-Glucose 6-phosphate (R01786, EC 2.7.1.2). Catalysed by glucokinase: glk (A9R16_010555).
2) alpha-D-Glucose 6-phosphate => D-Glucose 1-phosphate. D-Glucose 1-phosphate <=> alpha-D-Glucose 6-phosphate (R00959, EC 5.4.2.2). Catalysed by phosphomannomutase / phosphoglucomutase: A9R16_012460.
3) D-Glucose 1-phosphate => UDP-glucose. UTP + D-Glucose 1-phosphate <=> Diphosphate + UDP-glucose (R00289, EC 2.7.7.9). Catalysed by UTP--glucose-1-phosphate uridylyltransferase: galU (A9R16_004845).

GDP-Man biosynthesis, Fru-6P => GDP-Man (module M01000, complete in this genome):
1) D-Fructose 6-phosphate <=> D-Mannose 6-phosphate. D-Mannose 6-phosphate <=> D-Fructose 6-phosphate (R00772, EC 5.3.1.8). Catalysed by mannose-1-phosphate guanylyltransferase / mannose-6-phosphate isomerase: A9R16_004780.
2) D-Mannose 6-phosphate <=> D-Mannose 1-phosphate (R01818, EC 5.4.2.8). Catalysed by phosphomannomutase / phosphoglucomutase: A9R16_012460.
3) D-Mannose 1-phosphate => GDP-mannose. GTP + D-Mannose 1-phosphate <=> Diphosphate + GDP-mannose (R00885, EC 2.7.7.13). Catalysed by mannose-1-phosphate guanylyltransferase / mannose-6-phosphate isomerase: A9R16_004780.

UDP-GlcA/GalA biosynthesis, UDP-Glc => UDP-GlcA => UDP-GalA (module M00999, complete in this genome):
1) UDP-glucose => UDP-glucuronate. UDP-glucose + H2O + 2 NAD+ <=> UDP-glucuronate + 2 NADH + 2 H+ (R00286, EC 1.1.1.22). Catalysed by UDPglucose 6-dehydrogenase: A9R16_000935.
2) UDP-glucuronate <=> UDP-D-galacturonate (R01385, EC 5.1.3.6). Catalysed by UDP-glucuronate 4-epimerase: A9R16_005055.

GDP-DDmanHep biosynthesis, sedoheptulose-7P => GDP-DDmanHep (module M01028, partly present):
1) Sedoheptulose 7-phosphate <=> D-glycero-alpha-D-manno-Heptose 7-phosphate (R09769, EC 5.3.1.28). Catalysed by D-sedoheptulose 7-phosphate isomerase: A9R16_013050.
2) D-glycero-alpha-D-manno-Heptose 7-phosphate => D-glycero-alpha-D-manno-Heptose 1,7-bisphosphate. Reaction R09770.
3) D-glycero-alpha-D-manno-Heptose 1,7-bisphosphate => D-glycero-alpha-D-manno-Heptose 1-phosphate. D-glycero-alpha-D-manno-Heptose 1,7-bisphosphate + H2O <=> D-glycero-alpha-D-manno-Heptose 1-phosphate + Orthophosphate (R09771, EC 3.1.3.83). Catalysed by D-glycero-D-manno-heptose 1,7-bisphosphate phosphatase: gmhB, A9R16_008840.
4) D-glycero-alpha-D-manno-Heptose 1-phosphate => GDP-D-glycero-alpha-D-manno-heptose. Reaction R09772.

UDP-GalNAcA biosynthesis, UDP-GlcNAc => UDP-GalNAcA (module M01036, partly present):
1) UDP-N-acetyl-alpha-D-glucosamine => UDP-N-acetyl-2-amino-2-deoxy-D-glucuronate. UDP-N-acetyl-alpha-D-glucosamine + 2 NAD+ + H2O <=> UDP-N-acetyl-2-amino-2-deoxy-D-glucuronate + 2 NADH + 2 H+ (R00421, EC 1.1.1.136). Catalysed by UDP-N-acetyl-D-glucosamine/UDP-N-acetyl-D-galactosamine dehydrogenase: A9R16_005050.
2) UDP-N-acetyl-2-amino-2-deoxy-D-glucuronate <=> UDP-N-acetyl-D-galactosaminuronic acid. Reaction R08706.
3) From the substrate of step 1: UDP-N-acetyl-alpha-D-glucosamine <=> UDP-N-acetyl-D-galactosamine. Reaction R00418.
4) UDP-N-acetyl-D-galactosamine => UDP-N-acetyl-D-galactosaminuronic acid. UDP-N-acetyl-D-galactosamine + 2 NAD+ + H2O <=> UDP-N-acetyl-D-galactosaminuronic acid + 2 NADH + 2 H+ (R06894, EC 1.1.1.-). Catalysed by UDP-N-acetyl-D-glucosamine/UDP-N-acetyl-D-galactosamine dehydrogenase: A9R16_005050.

Further reactions:
  CDP-4-dehydro-6-deoxy-D-glucose => CDP-4-dehydro-3,6-dideoxy-D-glucose. CDP-4-dehydro-3,6-dideoxy-D-glucose + NAD+ + H2O <=> CDP-4-dehydro-6-deoxy-D-glucose + NADH + H+ (R03391, EC 1.17.1.1). Catalysed by CDP-4-dehydro-6-deoxyglucose reductase, E3: A9R16_001740.
  CDP-4-dehydro-6-deoxy-D-glucose => CDP-4-dehydro-3,6-dideoxy-D-glucose. CDP-4-dehydro-3,6-dideoxy-D-glucose + NADP+ + H2O <=> CDP-4-dehydro-6-deoxy-D-glucose + NADPH + H+ (R03392, EC 1.17.1.1). Catalysed by CDP-4-dehydro-6-deoxyglucose reductase, E3: A9R16_001740.
  GDP-4-dehydro-6-deoxy-D-mannose => GDP-4-amino-4,6-dideoxy-alpha-D-mannose. GDP-4-amino-4,6-dideoxy-alpha-D-mannose + 2-Oxoglutarate <=> GDP-4-dehydro-6-deoxy-D-mannose + L-Glutamate (R10460, EC 2.6.1.102). Catalysed by perosamine synthetase: A9R16_013660.
  UDP-N-acetyl-alpha-D-glucosamine <=> UDP-N-acetyl-D-mannosamine (R00420, EC 5.1.3.14). Catalysed by UDP-N-acetylglucosamine 2-epimerase (non-hydrolysing): wecB (A9R16_014425).
  UDP-glucose <=> UDP-alpha-D-galactose (R00291, EC 5.1.3.2). Catalysed by UDP-glucose 4-epimerase: A9R16_005045, galE (A9R16_010785), A9R16_013265.
  D-Glucose 1-phosphate => ADP-glucose. ATP + D-Glucose 1-phosphate <=> Diphosphate + ADP-glucose (R00948, EC 2.7.7.27). Catalysed by glucose-1-phosphate adenylyltransferase: glgC (A9R16_010540).
  alpha-D-Glucose 6-phosphate <=> D-Fructose 6-phosphate (R13199, EC 5.3.1.9). Catalysed by glucose-6-phosphate isomerase: pgi (A9R16_010545).
  N-Acetyl-D-glucosamine => N-Acetyl-alpha-D-glucosamine 1-phosphate. N-Acetyl-D-glucosamine + ATP <=> N-Acetyl-alpha-D-glucosamine 1-phosphate + ADP (R08968, EC 2.7.1.162, 2.7.1.-). Catalysed by N-acetylmuramate 1-kinase: A9R16_000960.
  D-Fructose => D-Fructose 6-phosphate. ATP + D-Fructose <=> ADP + D-Fructose 6-phosphate (R00760, EC 2.7.1.4). Catalysed by fructokinase: A9R16_012230.

Modules complete in this genome:
  CMP-KDO biosynthesis, ribulose-5P => CMP-KDO (M00063)
  ADP-LDmanHep biosynthesis, sedoheptulose-7P => ADP-LDmanHep (M00064)
  UDP-Glc biosynthesis, Glc => UDP-Glc (M00549)
  dTDP-L-Rha biosynthesis, Glc-1P => dTDP-L-Rha (M00793)
  UDP-GlcNAc biosynthesis, prokaryotes, Fru-6P => UDP-GlcNAc (M00909)
  UDP-MurNAc biosynthesis, Fru-6P => UDP-MurNAc (M00995)
  UDP-GlcA/GalA biosynthesis, UDP-Glc => UDP-GlcA => UDP-GalA (M00999)
  UDP-MurNAc biosynthesis, anhMurNAc => UDP-MurNAc (M00996)
  GDP-Man biosynthesis, Fru-6P => GDP-Man (M01000)
